Pathway: Glycerophospholipid metabolism - Wolbachia endosymbiont of Drosophila aff. chauvacae BK-2020
KEGG pathway wedc00564
Organism: Wolbachia endosymbiont of Drosophila aff. chauvacae BK-2020 (Prokaryotes > Bacteria > Alphaproteobacteria > Wolbachia)
The steps and any description are KEGG's general ones. This genome's genes are matched to them by orthology.
Class: Metabolism > Lipid metabolism

Phosphatidylethanolamine (PE) biosynthesis, PA => PS => PE (module M00093, complete in this genome)
(1) Phosphatidate => CDP-diacylglycerol. CTP + Phosphatidate <=> Diphosphate + CDP-diacylglycerol (R01799, EC 2.7.7.41). Catalysed by phosphatidate cytidylyltransferase: R0F62_05720.
(2) CDP-diacylglycerol => Phosphatidylserine. CDP-diacylglycerol + L-Serine <=> CMP + Phosphatidylserine (R01800, EC 2.7.8.8). Catalysed by CDP-diacylglycerol---serine O-phosphatidyltransferase: R0F62_02180.
(3) Phosphatidylserine => Phosphatidylethanolamine. Phosphatidylserine <=> Phosphatidylethanolamine + CO2 (R02055, EC 4.1.1.65). Catalysed by phosphatidylserine decarboxylase: R0F62_02175.

Further reactions
- 1,2-Diacyl-sn-glycerol => Phosphatidate. ATP + 1,2-Diacyl-sn-glycerol <=> ADP + Phosphatidate (R02240, EC 2.7.1.107). Catalysed by diacylglycerol kinase (ATP): R0F62_01600.
- sn-Glycerol 3-phosphate <=> Glycerone phosphate. sn-Glycerol 3-phosphate + NAD+ <=> Glycerone phosphate + NADH + H+ (R00842, EC 1.1.1.94). Catalysed by glycerol-3-phosphate dehydrogenase (NAD(P)+): R0F62_03785.
- 1-Acyl-sn-glycerol 3-phosphate => Phosphatidate. Phosphatidate + CoA <=> 1-Acyl-sn-glycerol 3-phosphate + Acyl-CoA (R02241, EC 2.3.1.51). Catalysed by 1-acyl-sn-glycerol-3-phosphate acyltransferase: R0F62_01680.
- Glycerone phosphate => sn-Glycerol 1-phosphate. sn-Glycerol 1-phosphate + NAD+ <=> Glycerone phosphate + NADH + H+ (R05679, EC 1.1.1.261). Catalysed by glycerol-1-phosphate dehydrogenase [NAD(P)+]: R0F62_03510.
- Glycerone phosphate => sn-Glycerol 1-phosphate. sn-Glycerol 1-phosphate + NADP+ <=> Glycerone phosphate + NADPH + H+ (R05680, EC 1.1.1.261). Catalysed by glycerol-1-phosphate dehydrogenase [NAD(P)+]: R0F62_03510.
- sn-Glycerol 3-phosphate <=> Glycerone phosphate. sn-Glycerol 3-phosphate + NADP+ <=> Glycerone phosphate + NADPH + H+ (R00844, EC 1.1.1.94). Catalysed by glycerol-3-phosphate dehydrogenase (NAD(P)+): R0F62_03785.
- sn-Glycerol 3-phosphate => 1-Acyl-sn-glycerol 3-phosphate. Acyl phosphate + sn-Glycerol 3-phosphate <=> 1-Acyl-sn-glycerol 3-phosphate + Orthophosphate (R12241, EC 2.3.1.275). Catalysed by acyl phosphate:glycerol-3-phosphate acyltransferase: plsY (R0F62_02195).
- CDP-diacylglycerol => Phosphatidylglycerophosphate. CDP-diacylglycerol + sn-Glycerol 3-phosphate <=> CMP + Phosphatidylglycerophosphate (R01801, EC 2.7.8.5). Catalysed by CDP-diacylglycerol---glycerol-3-phosphate 3-phosphatidyltransferase: pgsA (R0F62_05585).
- Phosphatidylglycerophosphate => Phosphatidylglycerol. Phosphatidylglycerophosphate + H2O <=> Phosphatidylglycerol + Orthophosphate (R02029, EC 3.1.3.27). Catalysed by phosphatidylglycerophosphatase A: R0F62_03790.

Modules complete in this genome
- Phosphatidylethanolamine (PE) biosynthesis, PA => PS => PE (M00093)
